Transport, extracellular in Staphylococcus aureus subsp aureus 21342 (part 1 of 2)
Subsystem of AGORA2 Staphylococcus aureus subsp aureus 21342, a genome-scale metabolic model of Staphylococcus aureus subsp aureus 21342, version 2.01. It holds 183 reactions and 144 genes.

1. 2-Oxobutanoate transport via proton symport, reversible (2OBUTt2r)
   2-Oxobutanoate [extracellular space] + H+ [extracellular space] <-> 2-Oxobutanoate [cytosol] + H+ [cytosol]

2. Acetaldehyde Reversible Transport (ACALDt)
   Acetaldehyde [extracellular space] <-> Acetaldehyde [cytosol]

3. N-Acetyl-D-glucosamine transport via PEP:Pyr PTS (ACGApts), EC 2.7.1.69
   N-acetyl-D-glucosamine [extracellular space] + Phosphoenolpyruvate [cytosol] -> N-acetyl-D-glucosamine 6-phosphate(2-) [cytosol] + Pyruvate [cytosol]
   Genes: unknown gene and SA21342_RS16850 and (SA21342_RS17130 or SA21342_RS04185) and (SA21342_RS17130 or SA21342_RS04185)

4. N-acetylneuraminic acid uptake via ABC transporter (ACNAMabc)
   N-acetylneuraminate [extracellular space] + ATP [cytosol] + H2O [cytosol] -> N-acetylneuraminate [cytosol] + ADP [cytosol] + H+ [cytosol] + phosphate [cytosol]

5. R acetoin diffusion (ACTNdiff)
   (R)-Acetoin [extracellular space] <-> (R)-Acetoin [cytosol]

6. acetate transporter (ACtr)
   Acetate [extracellular space] <-> Acetate [cytosol]

7. Adenosine Transport Cnt3 (ADNCNT3tc)
   Adenosine [extracellular space] + H+ [extracellular space] <-> Adenosine [cytosol] + H+ [cytosol]
   Genes: SA21342_RS04995

8. 2-oxoglutarate reversible transport via symport (AKGt2r)
   2-Oxoglutarate [extracellular space] + H+ [extracellular space] <-> 2-Oxoglutarate [cytosol] + H+ [cytosol]
   Genes: SA21342_RS11190

9. L-alanyl-L-aspartate transport via ABC system (ALAASPabc)
   L-alanyl-L-aspartate [extracellular space] + ATP [cytosol] + H2O [cytosol] -> ADP [cytosol] + L-alanyl-L-aspartate [cytosol] + H+ [cytosol] + phosphate [cytosol]
   Genes: (SA21342_RS11810 or SA21342_RS07310) or (SA21342_RS11820 or SA21342_RS07320) or (SA21342_RS07305 or SA21342_RS11815) or SA21342_RS09805 or (SA21342_RS11805 or SA21342_RS11800 or SA21342_RS14620)

10. L-alanyl-L-glutamine transport via ABC system (ALAGLNabc)
   L-alanyl-L-glutamine [extracellular space] + ATP [cytosol] + H2O [cytosol] -> ADP [cytosol] + L-alanyl-L-glutamine [cytosol] + H+ [cytosol] + phosphate [cytosol]
   Genes: (SA21342_RS07310 or SA21342_RS11810) or (SA21342_RS07320 or SA21342_RS11820) or (SA21342_RS11815 or SA21342_RS07305) or SA21342_RS09805 or (SA21342_RS11805 or SA21342_RS14620 or SA21342_RS11800)

11. L-alanyl-L-glutamate transport via ABC system (ALAGLUabc)
   L-alanyl-L-glutamate [extracellular space] + ATP [cytosol] + H2O [cytosol] -> ADP [cytosol] + L-alanyl-L-glutamate [cytosol] + H+ [cytosol] + phosphate [cytosol]
   Genes: (SA21342_RS07310 or SA21342_RS11810) or (SA21342_RS07320 or SA21342_RS11820) or (SA21342_RS07305 or SA21342_RS11815) or SA21342_RS09805 or (SA21342_RS11805 or SA21342_RS14620 or SA21342_RS11800)

12. L-alanylglycine transport via ABC system (ALAGLYabc)
   L-alanylglycine [extracellular space] + ATP [cytosol] + H2O [cytosol] -> ADP [cytosol] + L-alanylglycine [cytosol] + H+ [cytosol] + phosphate [cytosol]
   Genes: (SA21342_RS07310 or SA21342_RS11810) or (SA21342_RS07320 or SA21342_RS11820) or (SA21342_RS11815 or SA21342_RS07305) or SA21342_RS09805 or (SA21342_RS14620 or SA21342_RS11800 or SA21342_RS11805)

13. L-alanyl-L-histidine transport via ABC system (ALAHISabc)
   L-alanyl-L-histidine [extracellular space] + ATP [cytosol] + H2O [cytosol] -> ADP [cytosol] + L-alanyl-L-histidine [cytosol] + H+ [cytosol] + phosphate [cytosol]
   Genes: (SA21342_RS07310 or SA21342_RS11810) or (SA21342_RS07320 or SA21342_RS11820) or (SA21342_RS11815 or SA21342_RS07305) or SA21342_RS09805 or (SA21342_RS11800 or SA21342_RS14620 or SA21342_RS11805)

14. L-alanyl-L-leucine transport via ABC system (ALALEUabc)
   L-alanyl-L-leucine [extracellular space] + ATP [cytosol] + H2O [cytosol] -> ADP [cytosol] + L-alanyl-L-leucine [cytosol] + H+ [cytosol] + phosphate [cytosol]
   Genes: (SA21342_RS07310 or SA21342_RS11810) or (SA21342_RS07320 or SA21342_RS11820) or (SA21342_RS07305 or SA21342_RS11815) or SA21342_RS09805 or (SA21342_RS14620 or SA21342_RS11800 or SA21342_RS11805)

15. Transport of Alanine via Pat4 (ALAPAT4te)
   L-alanine [extracellular space] <-> L-alanine [cytosol]
   Genes: 904772.3.1157.peg or 904772.3.2123.peg

16. L-alanyl-L-threonine transport via ABC system (ALATHRabc)
   L-alanyl-L-threonine [extracellular space] + ATP [cytosol] + H2O [cytosol] -> ADP [cytosol] + L-alanyl-L-threonine [cytosol] + H+ [cytosol] + phosphate [cytosol]
   Genes: (SA21342_RS11810 or SA21342_RS07310) or (SA21342_RS07320 or SA21342_RS11820) or (SA21342_RS11815 or SA21342_RS07305) or SA21342_RS09805 or (SA21342_RS11805 or SA21342_RS14620 or SA21342_RS11800)

17. L-alanine transport in via proton symport (ALAt2)
   L-alanine [extracellular space] + H+ [extracellular space] -> L-alanine [cytosol] + H+ [cytosol]
   Genes: SA21342_RS08390

18. Alanine-Sodium Symporter (ALAt4)
   L-alanine [extracellular space] + Sodium [extracellular space] -> L-alanine [cytosol] + Sodium [cytosol]
   Genes: SA21342_RS13195

19. arbutin transport via PEP:Pyr PTS (ARBTpts)
   Arbutin [extracellular space] + Phosphoenolpyruvate [cytosol] -> Arbutin 6-phosphate [cytosol] + Pyruvate [cytosol]
   Genes: unknown gene and SA21342_RS16850 and unknown genes

20. L-arabinose transport via ABC system (ARBabc), EC 3.6.3.17
   L-arabinose [extracellular space] + ATP [cytosol] + H2O [cytosol] -> ADP [cytosol] + L-arabinose [cytosol] + H+ [cytosol] + phosphate [cytosol]
   Genes: SA21342_RS14485

21. arsenobetaine transport in via ABC system (ARSENBabc)
   Arsenobetaine [extracellular space] + ATP [cytosol] + H2O [cytosol] -> ADP [cytosol] + Arsenobetaine [cytosol] + H+ [cytosol] + phosphate [cytosol]
   Genes: unknown gene and SA21342_RS06905 and unknown gene

22. arsenobetaine transport in via proton symport (ARSENBt2)
   Arsenobetaine [extracellular space] + H+ [extracellular space] <-> Arsenobetaine [cytosol] + H+ [cytosol]
   Genes: SA21342_RS08430 or SA21342_RS05195

23. arsenite transport via diffusion (ASO3t)
   arsenite [extracellular space] <-> arsenite [cytosol]
   Genes: SA21342_RS05705 or SA21342_RS04460

24. Arsenate transport via permease (ASO4t)
   arsenate [extracellular space] <-> arsenate [cytosol]
   Genes: SA21342_RS05705 or SA21342_RS04460

25. L-aspartate transport via ABC system (ASPabc), EC 3.6.3.21
   L-aspartate [extracellular space] + ATP [cytosol] + H2O [cytosol] -> ADP [cytosol] + L-aspartate [cytosol] + H+ [cytosol] + phosphate [cytosol]
   Genes: SA21342_RS12800 and unknown genes

26. L-aspartate reversible transport via proton symport (ASPt2r)
   L-aspartate [extracellular space] + H+ [extracellular space] <-> L-aspartate [cytosol] + H+ [cytosol]
   Genes: SA21342_RS09345

27. Biotin transport via ABC system (BTNabc)
   ATP [cytosol] + Biotin [extracellular space] + H2O [cytosol] -> ADP [cytosol] + Biotin [cytosol] + H+ [cytosol] + phosphate [cytosol]

28. Benzamide transport via proton symport (BZAMt2r)
   Benzamide [extracellular space] + H+ [extracellular space] <-> Benzamide [cytosol] + H+ [cytosol]

29. beta-glucuronidase reaction product export Benzoate (BZte)
   benzoate [cytosol] -> benzoate [extracellular space]

30. Calcium transport via proton antiport, irreversible (CAt4i)
   calcium(2+) [extracellular space] + H+ [cytosol] -> calcium(2+) [cytosol] + H+ [extracellular space]

31. cadmium transport out via ABC system (CD2abc1), EC 3.6.3.3, 3.6.3.46
   ATP [cytosol] + Cadmium [cytosol] + H2O [cytosol] -> ADP [cytosol] + Cadmium [extracellular space] + H+ [cytosol] + phosphate [cytosol]
   Genes: SA21342_RS15450 or SA21342_RS04775

32. L-cysteinylglycine transport via ABC system (CGLYabc)
   ATP [cytosol] + L-cysteinylglycine [extracellular space] + H2O [cytosol] -> ADP [cytosol] + L-cysteinylglycine [cytosol] + H+ [cytosol] + phosphate [cytosol]
   Genes: (SA21342_RS07310 or SA21342_RS11810) or (SA21342_RS07320 or SA21342_RS11820) or (SA21342_RS11815 or SA21342_RS07305) or SA21342_RS09805 or (SA21342_RS11805 or SA21342_RS14620 or SA21342_RS11800)

33. choline transport via ABC system (CHLabc)
   ATP [cytosol] + Choline [extracellular space] + H2O [cytosol] -> ADP [cytosol] + Choline [cytosol] + H+ [cytosol] + phosphate [cytosol]
   Genes: (SA21342_RS09710 and SA21342_RS09705 and SA21342_RS09700 and SA21342_RS09715) or SA21342_RS06910

34. choline transport via proton symport, reversible (CHLt2r)
   Choline [extracellular space] + H+ [extracellular space] <-> Choline [cytosol] + H+ [cytosol]
   Genes: SA21342_RS10780

35. Choline ABC transport (CHOLabc)
   ATP [cytosol] + Choline sulfate [extracellular space] + H2O [cytosol] -> ADP [cytosol] + Choline sulfate [cytosol] + H+ [cytosol] + phosphate [cytosol]
   Genes: SA21342_RS09715 and SA21342_RS09710 and SA21342_RS09700 and SA21342_RS09705

36. CO2 Transporter via Diffusion (CO2t)
   CO2 [extracellular space] <-> CO2 [cytosol]

37. cobalt transport in/out via permease (no H+) (COBALTt5)
   Co2+ [cytosol] <-> Co2+ [extracellular space]
   Genes: SA21342_RS11450 or SA21342_RS07880

38. L-carnitine transport via ABC system (CRNabc)
   ATP [cytosol] + L-Carnitine [extracellular space] + H2O [cytosol] -> ADP [cytosol] + L-Carnitine [cytosol] + H+ [cytosol] + phosphate [cytosol]
   Genes: SA21342_RS09700 and SA21342_RS09705 and SA21342_RS09710 and SA21342_RS09715

39. Crotono-betaine ABC transport (CTBTabc)
   ATP [cytosol] + crotonobetaine [extracellular space] + H2O [cytosol] -> ADP [cytosol] + crotonobetaine [cytosol] + H+ [cytosol] + phosphate [cytosol]
   Genes: unknown gene and SA21342_RS06905 and unknown gene

40. L-cysteine reversible transport via proton symport (CYSt2r)
   L-cysteine [extracellular space] + H+ [extracellular space] <-> L-cysteine [cytosol] + H+ [cytosol]

41. cytidine transport in via proton symport (CYTDt2)
   Cytidine [extracellular space] + H+ [extracellular space] -> Cytidine [cytosol] + H+ [cytosol]
   Genes: SA21342_RS04995

42. Cytidine Transport in via Sodium Symport (CYTDt4)
   Cytidine [extracellular space] + Sodium [extracellular space] -> Cytidine [cytosol] + Sodium [cytosol]
   Genes: SA21342_RS17370

43. diacetyl transport out via proton antiport (DACTt3)
   Diacetyl [cytosol] + H+ [extracellular space] -> Diacetyl [extracellular space] + H+ [cytosol]

44. deoxyadenosine transport in via proton symport reversible (DADNt2r)
   2-deoxyadenosine [extracellular space] + H+ [extracellular space] <-> 2-deoxyadenosine [cytosol] + H+ [cytosol]
   Genes: unknown gene and SA21342_RS04995

45. D-Alanine Transport via Proton Symport (DALAt2r)
   D-alanine [extracellular space] + H+ [extracellular space] <-> D-alanine [cytosol] + H+ [cytosol]
   Genes: (SA21342_RS14890 or SA21342_RS09650) or SA21342_RS08390 or ((SA21342_RS14890 or SA21342_RS09650) and unknown gene)

46. deoxycytidine transport in via proton symport reversible (DCYTt2r)
   Deoxycytidine [extracellular space] + H+ [extracellular space] <-> Deoxycytidine [cytosol] + H+ [cytosol]
   Genes: SA21342_RS04995

47. Gemcitabine (2,2-difluorodeoxycytidine) Purine nucleoside ABC transporter (DFDCYTDabc)
   ATP [cytosol] + Gemcitabine [extracellular space] + H2O [cytosol] -> ADP [cytosol] + Gemcitabine [cytosol] + H+ [cytosol] + phosphate [cytosol]

48. 2,2-Difluorodeoxyuridine export (DFDURIte)
   2,2-Difluorodeoxyuridine [cytosol] -> 2,2-Difluorodeoxyuridine [extracellular space]

49. deoxyguanosine transport in via proton symport (DGSNt2)
   Deoxyguanosine [extracellular space] + H+ [extracellular space] -> Deoxyguanosine [cytosol] + H+ [cytosol]
   Genes: SA21342_RS04995

50. deoxyinosine transport in via proton symport (DINSt2)
   Deoxyinosine [extracellular space] + H+ [extracellular space] -> Deoxyinosine [cytosol] + H+ [cytosol]
   Genes: SA21342_RS04995

51. Deoxyribose transport via ABC system (DRIBabc)
   ATP [cytosol] + 2-deoxy-D-ribose [extracellular space] + H2O [cytosol] -> ADP [cytosol] + 2-deoxy-D-ribose [cytosol] + H+ [cytosol] + phosphate [cytosol]
   Genes: unknown genes and SA21342_RS17160

52. d_Serine transport via proton symport (DSERt2r)
   H+ [extracellular space] + D-serine [extracellular space] <-> H+ [cytosol] + D-serine [cytosol]
   Genes: SA21342_RS09650 or SA21342_RS14890

53. deoxyuridine transport in via proton symport (DURIt2)
   Deoxyuridine [extracellular space] + H+ [extracellular space] -> Deoxyuridine [cytosol] + H+ [cytosol]
   Genes: SA21342_RS04995

54. D-Lactate Transport via Proton Symport (D_LACt2)
   H+ [extracellular space] + D-lactate [extracellular space] <-> H+ [cytosol] + D-lactate [cytosol]

55. ethanol reversible transport via proton symport (ETOHt2r)
   Ethanol [extracellular space] + H+ [extracellular space] <-> Ethanol [cytosol] + H+ [cytosol]

56. Fucose 1-phosphate transport via phosphate antiport (F1PPt)
   L-Fucose 1-phosphate [extracellular space] + 2 phosphate [cytosol] <-> L-Fucose 1-phosphate [cytosol] + 2 phosphate [extracellular space]
   Genes: SA21342_RS14525

57. iron (II) transport via ABC system (FE2abc)
   ATP [cytosol] + Fe2+ [extracellular space] + H2O [cytosol] -> ADP [cytosol] + Fe2+ [cytosol] + H+ [cytosol] + phosphate [cytosol]
   Genes: SA21342_RS10615 or SA21342_RS04735

58. iron (III) transport via ABC system (FE3abc), EC 3.6.3.30
   ATP [cytosol] + Fe3+ [extracellular space] + H2O [cytosol] -> ADP [cytosol] + Fe3+ [cytosol] + H+ [cytosol] + phosphate [cytosol]

59. iron III transport (FE3t4)
   Fe3+ [extracellular space] -> Fe3+ [cytosol]
   Genes: SA21342_RS17525 and SA21342_RS17520

60. Ferrichrome transport via ABC module (FECRMabc)
   ATP [cytosol] + Ferrichrome [extracellular space] + H2O [cytosol] -> ADP [cytosol] + Ferrichrome [cytosol] + H+ [cytosol] + phosphate [cytosol]
   Genes: ((SA21342_RS06970 or SA21342_RS06975) and SA21342_RS06985 and SA21342_RS06980) or (unknown gene and SA21342_RS15905 and unknown genes or (SA21342_RS05250 and SA21342_RS05245) or (SA21342_RS07345 or SA21342_RS05240 or SA21342_RS13345)

61. iron (III) dicitrate transport via ABC system (FEDCabc)
   ATP [cytosol] + 2 Citrate [extracellular space] + Fe3+ [extracellular space] + H2O [cytosol] -> ADP [cytosol] + 2 Citrate [cytosol] + Fe3+ [cytosol] + H+ [cytosol] + phosphate [cytosol]
   Genes: SA21342_RS15705

62. formate transport in via proton symport (FORt2r)
   Formate [extracellular space] + H+ [extracellular space] <-> Formate [cytosol] + H+ [cytosol]
   Genes: SA21342_RS17325 or SA21342_RS09440

63. D-fructose transport via PEP:Pyr PTS (FRUpts)
   D-Fructose [extracellular space] + Phosphoenolpyruvate [cytosol] -> D-Fructose 1-phosphate [cytosol] + Pyruvate [cytosol]
   Genes: SA21342_RS06785 and SA21342_RS06785 and SA21342_RS06785 and SA21342_RS16850 and unknown gene

64. Glucose-6-phosphate transport via phosphate antiport (G6Pt6_2)
   D-Glucose 6-phosphate [extracellular space] + 2 phosphate [cytosol] -> D-Glucose 6-phosphate [cytosol] + 2 phosphate [extracellular space]
   Genes: SA21342_RS14525

65. Galactitol transport via PEP:Pyr PTS (GALTpts)
   galactitol [extracellular space] + Phosphoenolpyruvate [cytosol] -> Galactitol 1-phosphate [cytosol] + Pyruvate [cytosol]
   Genes: SA21342_RS14675 and SA21342_RS16850 and unknown gene and SA21342_RS14685 and SA21342_RS14680

66. D-galactose transport via ABC system (GALabc), EC 3.6.3.17
   ATP [cytosol] + D-Galactose [extracellular space] + H2O [cytosol] -> ADP [cytosol] + D-Galactose [cytosol] + H+ [cytosol] + phosphate [cytosol]

67. D-glucosamine transport via PEP:Pyr PTS (GAMpts)
   D-Glucosamine [extracellular space] + Phosphoenolpyruvate [cytosol] -> D-Glucosamine 6-phosphate [cytosol] + Pyruvate [cytosol]
   Genes: SA21342_RS16850 and unknown gene

68. gbbtn[c] ABC transport (GBBTNabc)
   ATP [cytosol] + gamma-butyrobetaine [extracellular space] + H2O [cytosol] -> ADP [cytosol] + gamma-butyrobetaine [cytosol] + H+ [cytosol] + phosphate [cytosol]
   Genes: unknown gene and SA21342_RS06905 and unknown gene

69. Glycoaldehydye reversible transport (GCALDt)
   glycolaldehyde [extracellular space] <-> glycolaldehyde [cytosol]

70. D-gluconate transport via proton symport, reversible (GLCNt2r)
   D-gluconate [extracellular space] + H+ [extracellular space] <-> D-gluconate [cytosol] + H+ [cytosol]
   Genes: SA21342_RS09960

71. D-glucose transport via ABC system (GLCabc), EC 3.6.3.17
   ATP [cytosol] + D-glucose [extracellular space] + H2O [cytosol] -> ADP [cytosol] + D-glucose [cytosol] + H+ [cytosol] + phosphate [cytosol]
   Genes: SA21342_RS14485

72. D-glucose transport via PEP:Pyr PTS (GLCpts)
   D-glucose [extracellular space] + Phosphoenolpyruvate [cytosol] -> D-Glucose 6-phosphate [cytosol] + Pyruvate [cytosol]
   Genes: ((SA21342_RS04675 or SA21342_RS14410) and (SA21342_RS04675 or SA21342_RS14410) and (SA21342_RS14410 or SA21342_RS04675 or SA21342_RS12425)) or ((SA21342_RS14410 or SA21342_RS04675) and SA21342_RS16850 and unknown gene and (SA21342_RS04675 or SA21342_RS14410) and (SA21342_RS12425 or SA21342_RS14410 or SA21342_RS04675)) or (SA21342_RS14655 and SA21342_RS14655)

73. L-glutamine transport via ABC system (GLNabc), EC 3.6.3.21
   ATP [cytosol] + L-glutamine [extracellular space] + H2O [cytosol] -> ADP [cytosol] + L-glutamine [cytosol] + H+ [cytosol] + phosphate [cytosol]
   Genes: 904772.3.1283_24.peg or 904772.3.1722_25.peg

74. L-glutamate transport via ABC system (GLUabc), EC 3.6.3.21
   ATP [cytosol] + L-glutamate [extracellular space] + H2O [cytosol] -> ADP [cytosol] + L-glutamate [cytosol] + H+ [cytosol] + phosphate [cytosol]
   Genes: (SA21342_RS12800 and unknown genes or SA21342_RS10355

75. L-glutamate transport via proton symport, reversible (GLUt2r)
   L-glutamate [extracellular space] + H+ [extracellular space] <-> L-glutamate [cytosol] + H+ [cytosol]
   Genes: SA21342_RS09345

76. Glycyl-L-asparagine transport via ABC system (GLYASNabc)
   ATP [cytosol] + Glycyl-L-asparagine [extracellular space] + H2O [cytosol] -> ADP [cytosol] + Glycyl-L-asparagine [cytosol] + H+ [cytosol] + phosphate [cytosol]
   Genes: (SA21342_RS11810 or SA21342_RS07310) or (SA21342_RS07320 or SA21342_RS11820) or (SA21342_RS07305 or SA21342_RS11815) or SA21342_RS09805 or (SA21342_RS11800 or SA21342_RS14620 or SA21342_RS11805)

77. Glycyl-L-aspartate transport via ABC system (GLYASPabc)
   ATP [cytosol] + Glycyl-L-aspartate [extracellular space] + H2O [cytosol] -> ADP [cytosol] + Glycyl-L-aspartate [cytosol] + H+ [cytosol] + phosphate [cytosol]
   Genes: (SA21342_RS11810 or SA21342_RS07310) or (SA21342_RS11820 or SA21342_RS07320) or (SA21342_RS11815 or SA21342_RS07305) or SA21342_RS09805 or (SA21342_RS11805 or SA21342_RS11800 or SA21342_RS14620)

78. Glycine betaine transport via ABC system (GLYBabc)
   ATP [cytosol] + glycine betaine [extracellular space] + H2O [cytosol] -> ADP [cytosol] + glycine betaine [cytosol] + H+ [cytosol] + phosphate [cytosol]
   Genes: (unknown gene and SA21342_RS06905 and unknown gene) or SA21342_RS06905

79. Glycine betaine transport via proton symport, reversible (GLYBt2r)
   glycine betaine [extracellular space] + H+ [extracellular space] <-> glycine betaine [cytosol] + H+ [cytosol]
   Genes: SA21342_RS08430 or SA21342_RS05195

80. glycerol-3-phosphate transport in via proton symport irreversible (GLYC3Pti)
   Glycerol 3-phosphate [extracellular space] + H+ [extracellular space] -> Glycerol 3-phosphate [cytosol] + H+ [cytosol]
   Genes: SA21342_RS17490

81. Gly-Cys ABC transporter (GLYCYSabc)
   ATP [cytosol] + Gly-Cys [extracellular space] + H2O [cytosol] -> ADP [cytosol] + Gly-Cys [cytosol] + H+ [cytosol] + phosphate [cytosol]
   Genes: (SA21342_RS11810 or SA21342_RS07310) or (SA21342_RS07320 or SA21342_RS11820) or (SA21342_RS07305 or SA21342_RS11815) or SA21342_RS09805 or (SA21342_RS11805 or SA21342_RS14620 or SA21342_RS11800)

82. Glycerol Transport via Channel (GLYCt)
   Glycerol [cytosol] <-> Glycerol [extracellular space]
   Genes: SA21342_RS16205

83. Glycyl-L-glutamine transport via ABC system (GLYGLNabc)
   ATP [cytosol] + Glycyl-L-glutamine [extracellular space] + H2O [cytosol] -> ADP [cytosol] + Glycyl-L-glutamine [cytosol] + H+ [cytosol] + phosphate [cytosol]
   Genes: (SA21342_RS07310 or SA21342_RS11810) or (SA21342_RS07320 or SA21342_RS11820) or (SA21342_RS07305 or SA21342_RS11815) or SA21342_RS09805 or (SA21342_RS11805 or SA21342_RS11800 or SA21342_RS14620)

84. Glycyl-L-glutamate transport via ABC system (GLYGLUabc)
   ATP [cytosol] + Glycyl-L-glutamate [extracellular space] + H2O [cytosol] -> ADP [cytosol] + Glycyl-L-glutamate [cytosol] + H+ [cytosol] + phosphate [cytosol]
   Genes: (SA21342_RS07310 or SA21342_RS11810) or (SA21342_RS11820 or SA21342_RS07320) or (SA21342_RS07305 or SA21342_RS11815) or SA21342_RS09805 or (SA21342_RS11805 or SA21342_RS14620 or SA21342_RS11800)

85. Transport of Glycylleucine by the Apical Pept1 Amino Acid Transporters (GLYLEUPEPT1tc)
   Glycylleucine [extracellular space] + H+ [extracellular space] -> Glycylleucine [cytosol] + H+ [cytosol]
   Genes: (SA21342_RS07310 or SA21342_RS11810) or (SA21342_RS07320 or SA21342_RS11820) or (SA21342_RS11815 or SA21342_RS07305) or SA21342_RS09805 or (SA21342_RS11805 or SA21342_RS11800 or SA21342_RS14620)

86. Glycyl-L-methionine transport via ABC system (GLYMETabc)
   ATP [cytosol] + Glycyl-L-methionine [extracellular space] + H2O [cytosol] -> ADP [cytosol] + Glycyl-L-methionine [cytosol] + H+ [cytosol] + phosphate [cytosol]
   Genes: (SA21342_RS11810 or SA21342_RS07310) or (SA21342_RS11820 or SA21342_RS07320) or (SA21342_RS11815 or SA21342_RS07305) or SA21342_RS09805 or (SA21342_RS11805 or SA21342_RS14620 or SA21342_RS11800)